P3_A8 (Mvgnu/glyclact): Phosphonate and phosphinate metabolism
Organism: an organism or community that the file does not name
3 reactions and 1 gene.
The model file names no subsystems; reactions are grouped by the subsystem or pathway that their identifiers have in BiGG, VMH, KEGG or MetaCyc, so a group may be only a fragment of its pathway.

1. 2 aminoethylphosphonate pyruvate transaminase
   2-Aminoethylphosphonate + Pyruvate <-> L-Alanine + Phosphonoacetaldehyde + H+  (cytosol)

2. Phosphonoaldehyde dehydrogenase   NADH
   NADH + O2 + Phosphonoacetaldehyde <-> H2O + NAD+ + Phosphonoacetate  (cytosol)

3. Phosphonoacetate hydrolase
   H2O + Phosphonoacetate -> Acetate + Phosphate  (cytosol)
   Genes: LAMEPOGC_03022